A KEGG organism pathway
Organism: Clavispora lusitaniae ATCC 42720 (Eukaryotes > Fungi > Ascomycetes > Pichiomycetes)
Genes are placed on KEGG's reference pathway by orthology. The organism may not use every step.

Genes
  CLUG_03428: hypothetical protein [K01052; EC 3.1.1.13]
  CLUG_05902: hypothetical protein [K01054; EC 3.1.1.23]
  CLUG_01801: similar to core region of GTP cyclohydrolase I [K01495; EC 3.5.4.16]
  CLUG_05114: hypothetical protein [K03083; EC 2.7.11.26]
  CLUG_01400: heat shock 70 kDa protein [K03283]
  CLUG_02821: heat shock protein SSB1 [K03283]
  CLUG_03234: heat shock protein SSA1 [K03283]
  CLUG_00997: similar to heat shock protein 90 [K04079]
  CLUG_01484: similar to MAP kinase [K04371; EC 2.7.11.24]
  CLUG_05410: hypothetical protein [K04371; EC 2.7.11.24]
  CLUG_01093: hypothetical protein [K04536]
  CLUG_02665: hypothetical protein [K04630]
  CLUG_01757: similar to AGR395Wp [K06067; EC 3.5.1.98]
  CLUG_04627: hypothetical protein [K07203; EC 2.7.11.1]
  CLUG_04467: tubulin beta chain [K07375]
  CLUG_01255: hypothetical protein [K15156]

This pathway is map04900 - Clavispora lusitaniae ATCC 42720.
KEGG pathway clu04900
